One subsystem of Path2Models BMID000000141610, a genome-scale metabolic model of Yersinia pestis bv. Antiqua (strain Angola): 25 reactions and 9 genes.
The model assigns no subsystems; reactions are grouped by the KEGG pathway of their KEGG reaction, so a group may be only a fragment of its pathway. Arrows are two-way because the pipeline did not curate directions.

1. (S)-3-Hydroxybutanoyl-CoA:NAD+ oxidoreductase, EC 1.1.1.157, 1.1.1.211, 1.1.1.35
   H(+) + NADH(2-) + acetoacetyl-CoA(4-) <=> (S)-3-hydroxybutanoyl-CoA(4-) + NAD(+)  (intracellular)
   Genes: YpAngola_A0382 or YpAngola_A1912

2. (S)-3-Hydroxybutanoyl-CoA hydro-lyase, EC 4.2.1.-, 4.2.1.116, 4.2.1.17, 4.2.1.55
   H2O + crotonoyl-CoA(4-) <=> (S)-3-hydroxybutanoyl-CoA(4-)  (intracellular)
   Genes: YpAngola_A0382 or YpAngola_A1912

3. (S)-3-Hydroxybutanoyl-CoA 3-epimerase, EC 5.1.2.3
   (R)-3-hydroxybutanoyl-CoA(4-) <=> (S)-3-hydroxybutanoyl-CoA(4-)  (intracellular)
   Genes: YpAngola_A0382 or YpAngola_A1912

4. (S)-hydroxyhexanoyl-CoA:NAD+ oxidoreductase, EC 1.1.1.211, 1.1.1.35
   H(+) + NADH(2-) + 3-oxohexanoyl-CoA <=> (S)-3-hydroxyhexanoyl-CoA + NAD(+)  (intracellular)
   Genes: YpAngola_A0382 or YpAngola_A1912

5. (S)-Hydroxyhexanoyl-CoA hydro-lyase, EC 4.2.1.-, 4.2.1.17, 4.2.1.74
   H2O + trans-hex-2-enoyl-CoA <=> (S)-3-hydroxyhexanoyl-CoA  (intracellular)
   Genes: YpAngola_A0382 or YpAngola_A1912

6. (S)-hydroxyoctanoyl-CoA:NAD+ oxidoreductase, EC 1.1.1.211, 1.1.1.35
   H(+) + NADH(2-) + 3-oxooctanoyl-CoA <=> (S)-3-hydroxyoctanoyl-CoA + NAD(+)  (intracellular)
   Genes: YpAngola_A0382 or YpAngola_A1912

7. (S)-Hydroxyoctanoyl-CoA hydro-lyase, EC 4.2.1.17, 4.2.1.74
   H2O + trans-oct-2-enoyl-CoA <=> (S)-3-hydroxyoctanoyl-CoA  (intracellular)
   Genes: YpAngola_A0382 or YpAngola_A1912

8. (S)-hydroxydecanoyl-CoA:NAD+ oxidoreductase, EC 1.1.1.211, 1.1.1.35
   H(+) + NADH(2-) + 3-oxodecanoyl-CoA <=> (S)-3-hydroxydecanoyl-CoA + NAD(+)  (intracellular)
   Genes: YpAngola_A0382 or YpAngola_A1912

9. (S)-Hydroxydecanoyl-CoA hydro-lyase, EC 4.2.1.17, 4.2.1.74
   H2O + trans-dec-2-enoyl-CoA <=> (S)-3-hydroxydecanoyl-CoA  (intracellular)
   Genes: YpAngola_A0382 or YpAngola_A1912

10. (S)-3-hydroxydodecanoyl-CoA:NAD+ oxidoreductase, EC 1.1.1.211, 1.1.1.35
   H(+) + NADH(2-) + 3-oxolauroyl-CoA <=> (S)-3-hydroxylauroyl-CoA + NAD(+)  (intracellular)
   Genes: YpAngola_A0382 or YpAngola_A1912

11. (S)-3-Hydroxydodecanoyl-CoA hydro-lyase, EC 4.2.1.17, 4.2.1.74
   H2O + trans-dodec-2-enoyl-CoA(4-) <=> (S)-3-hydroxylauroyl-CoA  (intracellular)
   Genes: YpAngola_A0382 or YpAngola_A1912

12. primary_alcohol:NAD+ oxidoreductase, EC 1.1.1.1, 1.1.1.71
   H(+) + NADH(2-) + aldehyde <=> NAD(+) + a primary alcohol  (intracellular)
   Genes: YpAngola_A2165 or YpAngola_A3011

13. (S)-3-Hydroxytetradecanoyl-CoA:NAD+ oxidoreductase, EC 1.1.1.211, 1.1.1.35
   H(+) + NADH(2-) + 3-oxotetradecanoyl-CoA <=> (S)-3-hydroxytetradecanoyl-CoA + NAD(+)  (intracellular)
   Genes: YpAngola_A0382 or YpAngola_A1912

14. (S)-3-Hydroxytetradecanoyl-CoA hydro-lyase, EC 4.2.1.17, 4.2.1.74
   H2O + trans-tetradec-2-enoyl-CoA <=> (S)-3-hydroxytetradecanoyl-CoA  (intracellular)
   Genes: YpAngola_A0382 or YpAngola_A1912

15. (S)-3-Hydroxyhexadecanoyl-CoA:NAD+ oxidoreductase, EC 1.1.1.211, 1.1.1.35
   H(+) + NADH(2-) + 3-oxopalmitoyl-CoA(4-) <=> NAD(+) + (S)-3-hydroxypalmitoyl-CoA  (intracellular)
   Genes: YpAngola_A0382 or YpAngola_A1912

16. (S)-3-Hydroxyhexadecanoyl-CoA hydro-lyase, EC 4.2.1.17, 4.2.1.74
   H2O + (E)-hexadec-2-enoyl-CoA <=> (S)-3-hydroxypalmitoyl-CoA  (intracellular)
   Genes: YpAngola_A0382 or YpAngola_A1912

17. Long-chain-fatty-acid:[acyl-carrier-protein] ligase (AMP-forming), EC 6.2.1.20
   ATP + oleate + holo-[acyl-carrier protein] <=> diphosphate(3-) + AMP + acyl-[acyl-carrier protein]  (intracellular)
   Genes: YpAngola_A3246

18. Palmitate:CoA ligase (AMP-forming), EC 6.2.1.12, 6.2.1.3
   diphosphate(3-) + AMP + palmitoyl-CoA <=> palmitate + CoA + ATP  (intracellular)
   Genes: YpAngola_A2403 or YpAngola_A2933

19. cis,cis-3,6-Dodecadienoyl-CoA delta3-cis-delta2-trans-isomerase, EC 5.3.3.8
   trans,cis-Lauro-2,6-dienoyl-CoA <=> cis,cis-3,6-Dodecadienoyl-CoA  (intracellular)
   Genes: YpAngola_A0382 or YpAngola_A1912

20. butanoyl-CoA:acetyl-CoA C-butanoyltransferase, EC 2.3.1.155, 2.3.1.16, 2.3.1.9
   CoA + 3-oxohexanoyl-CoA <=> acetyl-CoA(4-) + butanoyl-CoA  (intracellular)
   Genes: YpAngola_A0383 or YpAngola_A1911

21. Hexanoyl-CoA:acetyl-CoA C-acyltransferase, EC 2.3.1.155, 2.3.1.16, 2.3.1.9
   CoA + 3-oxooctanoyl-CoA <=> acetyl-CoA(4-) + hexanoyl-CoA  (intracellular)
   Genes: YpAngola_A0383 or YpAngola_A1911

22. Octanoyl-CoA:acetyl-CoA C-acyltransferase, EC 2.3.1.155, 2.3.1.16, 2.3.1.9
   CoA + 3-oxodecanoyl-CoA <=> acetyl-CoA(4-) + octanoyl-CoA(4-)  (intracellular)
   Genes: YpAngola_A0383 or YpAngola_A1911

23. Decanoyl-CoA:acetyl-CoA C-acyltransferase, EC 2.3.1.155, 2.3.1.16, 2.3.1.9
   CoA + 3-oxolauroyl-CoA <=> acetyl-CoA(4-) + decanoyl-CoA  (intracellular)
   Genes: YpAngola_A0383 or YpAngola_A1911

24. Lauroyl-CoA:acetyl-CoA C-acyltransferase, EC 2.3.1.155, 2.3.1.16, 2.3.1.9
   CoA + 3-oxotetradecanoyl-CoA <=> acetyl-CoA(4-) + lauroyl-CoA(4-)  (intracellular)
   Genes: YpAngola_A0383 or YpAngola_A1911

25. myristoyl-CoA:acetylCoA C-myristoyltransferase, EC 2.3.1.155, 2.3.1.16, 2.3.1.9
   CoA + 3-oxopalmitoyl-CoA(4-) <=> acetyl-CoA(4-) + myristoyl-CoA(4-)  (intracellular)
   Genes: YpAngola_A0383 or YpAngola_A1911

Genes: YpAngola_A0382, YpAngola_A1912, YpAngola_A3246, YpAngola_A0383, YpAngola_A1911, YpAngola_A2165, YpAngola_A3011, YpAngola_A2403, YpAngola_A2933

Subsystem: Fatty acid degradation